Cardiolipin Biosynthesis CL(20:5(5Z,8Z,11Z,14Z,17Z)/14:0/22:6(4Z,7Z,10Z,13Z,16Z,19Z)/18:4(6Z,9Z,12Z,15Z)) (SMP0673154)

Organism: Rattus norvegicus
Category: Metabolite Pathway / Metabolic

Summary
Cardiolipin (CL) is an important component of the inner mitochondrial membrane where it constitutes about 20% of the total lipid composition. It is essential for the optimal function of numerous enzymes that are involved in mitochondrial energy metabolism (Wikipedia). Cardiolipin biosynthesis occurs mainly in the mitochondria, but there also exists an alternative synthesis route for CDP-diacylglycerol that takes place in the endoplasmic reticulum. This second route may supplement this pathway. All membrane-localized enzymes are coloured dark green in the image. First, dihydroxyacetone phosphate (or glycerone phosphate) from glycolysis is used by the cytosolic enzyme glycerol-3-phosphate dehydrogenase [NAD(+)] to synthesize sn-glycerol 3-phosphate. Second, the mitochondrial outer membrane enzyme glycerol-3-phosphate acyltransferase esterifies an acyl-group to the sn-1 position of sn-glycerol 3-phosphate to form 1-acyl-sn-glycerol 3-phosphate (lysophosphatidic acid or LPA). Third, the enzyme 1-acyl-sn-glycerol-3-phosphate acyltransferase converts LPA into phosphatidic acid (PA or 1,2-diacyl-sn-glycerol 3-phosphate) by esterifying an acyl-group to the sn-2 position of the glycerol backbone. PA is then transferred to the inner mitochondrial membrane to continue cardiolipin synthesis. Fourth, magnesium-dependent phosphatidate cytidylyltransferase catalyzes the conversion of PA into CDP-diacylglycerol. Fifth, CDP-diacylglycerol--glycerol-3-phosphate 3-phosphatidyltransferase synthesizes phosphatidylglycerophosphate (PGP). Sixth, phosphatidylglycerophosphatase and protein-tyrosine phosphatase dephosphorylates PGP to form phosphatidylglycerol (PG). Last, cardiolipin synthase catalyzes the synthesis of cardiolipin by transferring a phosphatidyl group from a second CDP-diacylglycerol to PG. It requires a divalent metal cation cofactor.

References
PMID 15057822, PMID 22673903, PMID 15489334, PMID 15632090